One subsystem of C_beijerinckii_791 (DriesClose/Validation-PaRMMoSaHN), a genome-scale metabolic model of an organism or community that the file does not name: 21 reactions and 12 genes.

- H2O + GTP → 2 H+ + Formate + 7,8-Dihydroneopterin 3'-triphosphate in the cytosol. GTP 7,8-8,9-dihydrolase (EC 3.5.4.16), encoded by HFBJIN_13255. KEGG R00424; MetaNetX MNXR100453.
- H2O + Formamidopyrimidine nucleoside triphosphate ⇌ H+ + Formate + 2,5-Diaminopyrimidine nucleoside triphosphate in the cytosol. formamidopyrimidine nucleoside triphosphate amidohydrolase (EC 3.5.4.16), encoded by HFBJIN_13255. MetaNetX MNXR105382.
- 2,5-Diaminopyrimidine nucleoside triphosphate ⇌ 2,5-Diamino-6-(5'-triphosphoryl-3',4'-trihydroxy-2'-oxopentyl)- amino-4-oxopyrimidine in the cytosol. 2,5-Diaminopyrimidine nucleoside triphosphate mutase (EC 3.5.4.16), encoded by HFBJIN_13255. KEGG R05048; MetaNetX MNXR105383.
- 2,5-Diamino-6-(5'-triphosphoryl-3',4'-trihydroxy-2'-oxopentyl)- amino-4-oxopyrimidine → H2O + 7,8-Dihydroneopterin 3'-triphosphate in the cytosol. 2-Amino-4-hydroxy-6-(erythro-1,2,3-trihydroxypropyl) dihydropteridine triphosphate hydrolase (EC 3.5.4.16), encoded by HFBJIN_13255. KEGG R04639; MetaNetX MNXR105370.
- 3 H2O + 7,8-Dihydroneopterin 3'-triphosphate → 3 Phosphate + 2 H+ + Dihydroneopterin in the cytosol. 2-Amino-4-hydroxy-6-(erythro-1,2,3-trihydroxypropyl) dihydropteridine triphosphate phosphohydrolase (alkaline optimum) (EC 3.1.3.2, 3.1.3.1), encoded by HFBJIN_02125. MetaNetX MNXR95665.
- Dihydroneopterin → Glycolaldehyde + 6-hydroxymethyl dihydropterin in the cytosol. 2-amino-4-hydroxy-6-(D-erythro-1,2,3-trihydroxypropyl)-7,8-dihydropteridine glycolaldehyde-lyase (EC 4.1.2.25), encoded by HFBJIN_01230. MetaNetX MNXR97415.
- ABEE + 6-hydroxymethyl dihydropterin → H2O + Dihydropteroate in the cytosol. 2-amino-4-hydroxy-6-hydroxymethyl-7,8-dihydropteridine:4-aminobenzoate 2-amino-4-hydroxydihydropteridine-6-methenyltransferase (EC 2.5.1.15), encoded by HFBJIN_01225. MetaNetX MNXR107926.
- ATP + L-Glutamate + Dihydropteroate → Phosphate + H+ + ADP + Dihydrofolate in the cytosol. 7,8-dihydropteroate:L-glutamate ligase (ADP-forming) (EC 6.3.2.12), encoded by HFBJIN_09220. MetaNetX MNXR97403.
- NAD + Tetrahydrofolate ⇌ H+ + NADH + Dihydrofolate in the cytosol. 5,6,7,8-Tetrahydrofolate:NAD+ oxidoreductase (EC 1.5.1.3, 1.5.1.4), encoded by HFBJIN_04165 or HFBJIN_23040 or HFBJIN_23890 or HFBJIN_24485 or HFBJIN_25490 or HFBJIN_25520 or HFBJIN_25625. KEGG R00936; MetaNetX MNXR97402.
- NADP + Tetrahydrofolate ⇌ H+ + NADPH + Dihydrofolate in the cytosol. 5,6,7,8-Tetrahydrofolate:NADP+ oxidoreductase (EC 1.5.1.3, 1.5.1.4), encoded by HFBJIN_04165 or HFBJIN_23040 or HFBJIN_23890 or HFBJIN_24485 or HFBJIN_25490 or HFBJIN_25520 or HFBJIN_25625. KEGG R00939; MetaNetX MNXR97401.
- NAD + Dihydrofolate ⇌ H+ + NADH + Folate in the cytosol. Dihydrofolate:NAD+ oxidoreductase (EC 1.5.1.3, 1.5.1.4), encoded by HFBJIN_04165 or HFBJIN_23040 or HFBJIN_23890 or HFBJIN_24485 or HFBJIN_25490 or HFBJIN_25520 or HFBJIN_25625. KEGG R02235; MetaNetX MNXR97399.
- H+ + NADPH + Folate → NADP + Dihydrofolate in the cytosol. Dihydrofolate:NADP+ oxidoreductase (EC 1.5.1.3, 1.5.1.4), encoded by HFBJIN_04165 or HFBJIN_23040 or HFBJIN_23890 or HFBJIN_24485 or HFBJIN_25490 or HFBJIN_25520 or HFBJIN_25625. KEGG R02236; MetaNetX MNXR97400.
- 2 H+ + 2 NADPH + Folate → 2 NADP + Tetrahydrofolate in the cytosol. 5,6,7,8-tetrahydrofolate:NADP+ oxidoreductase (EC 1.5.1.3, 1.5.1.4), encoded by HFBJIN_04165 or HFBJIN_23040 or HFBJIN_23890 or HFBJIN_24485 or HFBJIN_25490 or HFBJIN_25520 or HFBJIN_25625. KEGG R00940; MetaNetX MNXR104810.
- 2 H+ + 2 NADH + Folate → 2 NAD + Tetrahydrofolate in the cytosol. 5,6,7,8-Tetrahydrofolate:NAD+ oxidoreductase (EC 1.5.1.3, 1.5.1.4), encoded by HFBJIN_04165 or HFBJIN_23040 or HFBJIN_23890 or HFBJIN_24485 or HFBJIN_25490 or HFBJIN_25520 or HFBJIN_25625. KEGG R00937; MetaNetX MNXR104809.
- H2O + GTP → H+ + Formamidopyrimidine nucleoside triphosphate in the cytosol. GTP 8,9-hydrolase (EC 3.5.4.16), encoded by HFBJIN_13255. MetaNetX MNXR105308.
- H2O + Glycerone-phosphate → Phosphate + Glycerone in the cytosol. Glycerone phosphate phosphohydrolase (alkaline optimum) (EC 3.1.3.2), encoded by HFBJIN_02125. KEGG R01010; MetaNetX MNXR95764.
- ATP + L-Glutamate + 10-Formyltetrahydrofolate → Phosphate + H+ + ADP + 10-Formyl-THF-L-glutamate in the cytosol. 10-Formyltetrahydrofolate:L-glutamate ligase (ADP-forming) (EC 6.3.2.12), encoded by HFBJIN_09220. MetaNetX MNXR107108.
- H2O + Thiamine phosphate → Phosphate + Thiamin in the cytosol. thiamin monophosphate phosphohydrolase (EC 3.1.3.2), encoded by HFBJIN_02125. KEGG R02135; MetaNetX MNXR104823.
- H2O + 4-Nitrophenyl phosphate → Phosphate + PNP in the cytosol. 4-Nitrophenyl phosphate phosphohydrolase (EC 3.1.3.2), encoded by HFBJIN_02125. KEGG R03024; MetaNetX MNXR107896.
- ABEE + 2-Amino-4-hydroxy-6-hydroxymethyl-7-8-dihydropteridinediphosphate → PPi + H+ + Dihydropteroate in the cytosol. 2-amino-4-hydroxy-6-hydroxymethyl-7,8-dihydropteridine-diphosphate:4-aminobenzoate 2-amino-4-hydroxydihydropteridine-6-methenyltransferase (EC 2.5.1.15), encoded by HFBJIN_01225. MetaNetX MNXR97439.
- H2O + ethylphosphate → Phosphate + Ethanol in the cytosol. alkaline phosphatase (EC 3.1.3.2, 3.1.3.1), encoded by HFBJIN_02125.

Subsystem: FOLATE-SYN-GS1